EMBL GEMs Anaerosporobacter mobilis DSM 15930: Sulfur metabolism
Organism: Anaerosporobacter mobilis DSM 15930
5 reactions and 1 gene.
The model file names no subsystems; reactions are grouped by the subsystem or pathway that their identifiers have in BiGG, VMH, KEGG or MetaCyc, so a group may be only a fragment of its pathway.

1. FMNH2 dependent monooxygenase
   Reduced FMN + O2 + Taurine -> Aminoacetaldehyde + FMN + H+ + H2O + Sulfite  (cytosol)

2. Aminoacetaldehyde oxidation
   Aminoacetaldehyde + H2O + NAD+ -> Glycine + 2 H+ + NADH  (cytosol)
   Genes: WP_073290274.1

3. Sulfite reductase (ferredoxin dependent)
   8 H+ + Sulfite + 3 Ferredoxin (reduced form 4:2) -> 3 H2O + Hydrogen sulfide + 3 Ferredoxin (oxidized form 4:2)  (cytosol)

4. Metanesulfonate reductase  NADPH2, EC 1.8.2.2
   3 H2O + 3 NADP+ + Methanethiol <-> 4 H+ + Methanesulfonate + 3 NADPH  (cytosol)

5. PAPSSH, EC 3.6.2.2
   H2O + 3'-Phosphoadenylyl sulfate -> 2 H+ + Adenosine 3',5'-bisphosphate + Sulfate  (cytosol)